One subsystem of AGORA2 Enterococcus faecalis T1, a genome-scale metabolic model of Enterococcus faecalis T1, version 2.01: 14 reactions and 20 genes.

1. 3-deoxy-D-arabino-heptulosonate 7-phosphate synthetase, EC 4.1.2.15
   D-Erythrose 4-phosphate + H2O + Phosphoenolpyruvate => 2-Dehydro-3-deoxy-D-arabino-heptonate 7-phosphate + phosphate  (cytosol)
   Genes: unknown genes and EFAG_RS17005
   MetaNetX MNXR1486

2. 3-dehydroquinate synthase, EC 4.2.3.4
   2-Dehydro-3-deoxy-D-arabino-heptonate 7-phosphate => 3-Dehydroquinate + phosphate  (cytosol)
   Genes: EFAG_RS17000 or WP_002357583.1
   MetaNetX MNXR1594

3. 3-dehydroquinate dehydratase, irreversible, EC 4.2.1.10
   3-Dehydroquinate => 3-Dehydroshikimate + H2O  (cytosol)
   Genes: EFAG_RS16190
   MetaNetX MNXR55233

4. shikimate dehydrogenase, EC 1.1.1.25
   3-Dehydroshikimate + H+ + NADPH <=> NADP+ + Shikimate  (cytosol)
   Genes: EFAG_RS17010 or WP_002357585.1
   MetaNetX MNXR55917

5. shikimate kinase, EC 2.7.1.71
   ATP + Shikimate => ADP + H+ + Shikimate 5-phosphate  (cytosol)
   Genes: 565636.4.1848_1.peg
   MetaNetX MNXR4842

6. 3-phosphoshikimate 1-carboxyvinyltransferase, EC 2.5.1.19
   Phosphoenolpyruvate + Shikimate 5-phosphate <=> 5-O-(1-Carboxyvinyl)-3-phosphoshikimate + phosphate  (cytosol)
   Genes: 565636.4.1849.peg
   MetaNetX MNXR4464

7. chorismate synthase, EC 4.2.3.5
   5-O-(1-Carboxyvinyl)-3-phosphoshikimate => chorismate + phosphate  (cytosol)
   Genes: 565636.4.1851.peg
   MetaNetX MNXR1160

8. chorismate mutase, EC 5.4.99.5
   chorismate => Prephenate  (cytosol)
   Genes: 565636.4.1198_10.peg or 565636.4.2360_10.peg or 565636.4.49_10.peg
   MetaNetX MNXR1159

9. L-arogenate:2-oxoglutarate aminotransferase, EC 2.6.1.57
   L-Arogenate + Oxaloacetate <=> L-aspartate + Prephenate  (cytosol)
   Genes: 565636.4.1105_21.peg or 565636.4.1716_18.peg or 565636.4.2658_21.peg or 565636.4.614_21.peg
   MetaNetX MNXR8691

10. prephenate dehydratase, EC 4.2.1.51
   H+ + Prephenate => CO2 + H2O + keto-phenylpyruvate  (cytosol)
   Genes: 565636.4.1847_13.peg
   MetaNetX MNXR4404

11. Phenylalanine Transaminase, EC 2.6.1.1, 2.6.1.42, 2.6.1.5, 2.6.1.57, 2.6.1.58, 2.6.1.9
   2-Oxoglutarate + L-phenylalanine <=> L-glutamate + keto-phenylpyruvate  (cytosol)
   Genes: 565636.4.1105_21.peg or 565636.4.1716_18.peg or 565636.4.2658_21.peg or 565636.4.614_21.peg
   Rhea 25155; KEGG R00694; MetaNetX MNXR102631

12. Phenylpyruvate decarboxylase
   H+ + keto-phenylpyruvate => CO2 + phenylacetaldehyde  (cytosol)
   Genes: WP_002355939.1

13. 4-hydroxy-2-oxopentanoate aldolase, EC 4.1.3.39
   4-Hydroxy-2-oxopentanoate => Acetaldehyde + Pyruvate  (cytosol)
   Genes: (WP_002355717.1 or WP_002355083.1) or (WP_002355717.1 or WP_002355083.1)
   MetaNetX MNXR2997

14. phenylacrylic acid decarboxylase
   trans-4-coumarate + H+ <=> 4-Vinylphenol + CO2  (cytosol)
   Genes: WP_002355939.1

Subsystem: Phenylalanine metabolism